One subsystem of iCY1106 (Fxe/biomodels), a genome-scale metabolic model of an organism or community that the file does not name: 47 reactions and 9 genes.

1. 3-oxoacyl-acyl carrier protein synthase II, EC 2.3.1.179
   H+ + Acetyl-[acyl-carrier protein] + malonyl-[acp] ⇌ CO2 + acyl-carrier protein + acetoacetyl [acyl-carrier protein]  (mitochondrion)
   Genes: MA-268-168

2. beta-ketoacyl-[acyl-carrier protein](ACP) reductase, EC 1.1.1.100
   NADP+ + (3R)-3-Hydroxybutanoyl-[acyl-carrier protein] ⇌ NADPH + H+ + acetoacetyl [acyl-carrier protein]  (mitochondrion)
   Genes: (MA-184-48) or (MA-189-57) or (MA-203-2)

3. 3-oxoacyl-acyl carrier protein synthase II, EC 2.3.1.179
   H+ + malonyl-[acp] + butanoyl-[acyl-carrier protein] ⇌ CO2 + acyl-carrier protein + 3-oxohexanoyl-[acp]  (mitochondrion)
   Genes: MA-268-168

4. 3-oxoacyl-acyl carrier protein synthase II, EC 2.3.1.179
   H+ + malonyl-[acp] + hexanoyl-[acp] ⇌ CO2 + acyl-carrier protein + 3-oxooctanoyl-[acp]  (mitochondrion)
   Genes: MA-268-168

5. 3-oxoacyl-acyl carrier protein synthase II, EC 2.3.1.179
   H+ + octanoyl-[acp] + malonyl-[acp] ⇌ CO2 + acyl-carrier protein + 3-oxodecanoyl-[acp]  (mitochondrion)
   Genes: MA-268-168

6. 3-oxoacyl-acyl carrier protein synthase II, EC 2.3.1.179
   H+ + malonyl-[acp] + decanoyl-[acp] ⇌ CO2 + acyl-carrier protein + 3-oxododecanoyl-[acyl-carrier protein]  (mitochondrion)
   Genes: MA-268-168

7. 3-oxoacyl-acyl carrier protein synthase II, EC 2.3.1.179
   H+ + malonyl-[acp] + dodecanoyl-[acyl-carrier protein] ⇌ CO2 + acyl-carrier protein + 3-oxomyristoyl-[acp]  (mitochondrion)
   Genes: MA-268-168

8. 3-oxoacyl-acyl carrier protein synthase II, EC 2.3.1.179
   H+ + malonyl-[acp] + myristoyl-[acp] ⇌ CO2 + acyl-carrier protein + 3-oxohexadecanoyl-[acp]  (mitochondrion)
   Genes: MA-268-168

9. 3-oxoacyl-acyl carrier protein synthase II, EC 2.3.1.179
   H+ + malonyl-[acp] + hexadecanoyl-[acp] ⇌ CO2 + acyl-carrier protein + 3-oxooctadecanoyl-[acyl-carrier protein]  (mitochondrion)
   Genes: MA-268-168

10. beta-ketoacyl-[acyl-carrier protein](ACP) reductase, EC 1.1.1.100
   NADP+ + 3-hydroxyhexadecanoyl-[acyl-carrier protein] ⇌ NADPH + H+ + 3-oxohexadecanoyl-[acp]  (mitochondrion)
   Genes: (MA-184-48) or (MA-189-57) or (MA-203-2)

11. beta-ketoacyl-[acyl-carrier protein](ACP) reductase, EC 1.1.1.100
   NADP+ + 3-hydroxymyristoyl-[acp] ⇌ NADPH + H+ + 3-oxomyristoyl-[acp]  (mitochondrion)
   Genes: (MA-184-48) or (MA-189-57) or (MA-203-2)

12. beta-ketoacyl-[acyl-carrier protein](ACP) reductase, EC 1.1.1.100
   NADP+ + 3-hydroxydodecanoyl-[acyl-carrier protein] ⇌ NADPH + H+ + 3-oxododecanoyl-[acyl-carrier protein]  (mitochondrion)
   Genes: (MA-184-48) or (MA-189-57) or (MA-203-2)

13. beta-ketoacyl-[acyl-carrier protein](ACP) reductase, EC 1.1.1.100
   NADP+ + 3-hydroxydecanoyl-[acp] ⇌ NADPH + H+ + 3-oxodecanoyl-[acp]  (mitochondrion)
   Genes: (MA-184-48) or (MA-189-57) or (MA-203-2)

14. beta-ketoacyl-[acyl-carrier protein](ACP) reductase, EC 1.1.1.100
   NADP+ + 3-hydroxyoctanoyl-[acp] ⇌ NADPH + H+ + 3-oxooctanoyl-[acp]  (mitochondrion)
   Genes: (MA-184-48) or (MA-189-57) or (MA-203-2)

15. beta-ketoacyl-[acyl-carrier protein](ACP) reductase, EC 1.1.1.100
   NADP+ + 3-hydroxyhexanoyl-[acp] ⇌ NADPH + H+ + 3-oxohexanoyl-[acp]  (mitochondrion)
   Genes: (MA-184-48) or (MA-189-57) or (MA-203-2)

16. 3-oxoacyl-[acyl-carrier-protein] reductase, EC 1.1.1.100
   NADP+ + (3R)-3-Hydroxybutanoyl-[acyl-carrier protein] ⇌ H+ + NADPH + acetoacetyl [acyl-carrier protein]  (cytoplasm)
   Genes: (MA-120-89) or (MA-153-669) or (MA-182-346) or (MA-203-2)

17. fatty-acyl-CoA synthase, EC 2.3.1.86
   (3R)-3-Hydroxybutanoyl-[acyl-carrier protein] ⇌ H2O + But-2-enoyl-[acyl-carrier protein]  (cytoplasm)
   Genes: MA-055-340

18. fatty-acyl-CoA synthase, EC 2.3.1.86
   NADP+ + butanoyl-[acyl-carrier protein] ⇌ H+ + NADPH + But-2-enoyl-[acyl-carrier protein]  (cytoplasm)
   Genes: MA-055-340

19. oleoyl-[ACP] hydrolase, EC 3.1.2.14
   H2O + butanoyl-[acyl-carrier protein] → H+ + acyl-carrier protein + butyrate  (cytoplasm)
   Genes: MA-055-340

20. [ACP] S-malonyltransferase, EC 2.3.1.86
   malonyl-coa + acyl-carrier protein ⇌ CoA + malonyl-[acp]  (cytoplasm)
   Genes: MA-055-340

21. fatty-acyl-CoA synthase, EC 2.3.1.86
   acetyl coenzyme a + acyl-carrier protein → CoA + Acetyl-[acyl-carrier protein]  (cytoplasm)
   Genes: MA-055-340

22. 3-oxoacyl-[acyl-carrier-protein] reductase, EC 1.1.1.100
   NADP+ + 3-hydroxyhexanoyl-[acp] ⇌ H+ + NADPH + 3-oxohexanoyl-[acp]  (cytoplasm)
   Genes: (MA-120-89) or (MA-153-669) or (MA-182-346) or (MA-203-2)

23. fatty-acyl-CoA synthase, EC 2.3.1.86
   3-hydroxyhexanoyl-[acp] ⇌ H2O + hex-2-enoyl-[acyl-carrier protein]  (cytoplasm)
   Genes: MA-055-340

24. fatty-acyl-CoA synthase, EC 2.3.1.86
   NADP+ + hexanoyl-[acp] ⇌ H+ + NADPH + hex-2-enoyl-[acyl-carrier protein]  (cytoplasm)
   Genes: MA-055-340

25. oleoyl-[ACP] hydrolase, EC 3.1.2.14
   H2O + hexanoyl-[acp] → H+ + acyl-carrier protein + hexanoate  (cytoplasm)
   Genes: MA-055-340

26. 3-oxoacyl-[acyl-carrier-protein] reductase, EC 1.1.1.100
   NADP+ + 3-hydroxyoctanoyl-[acp] ⇌ H+ + NADPH + 3-oxooctanoyl-[acp]  (cytoplasm)
   Genes: (MA-120-89) or (MA-153-669) or (MA-182-346) or (MA-203-2)

27. fatty-acyl-CoA synthase, EC 2.3.1.86
   3-hydroxyoctanoyl-[acp] ⇌ H2O + oct-2-enoyl-[acyl-carrier protein]  (cytoplasm)
   Genes: MA-055-340

28. fatty-acyl-CoA synthase, EC 2.3.1.86
   NADP+ + octanoyl-[acp] ⇌ H+ + NADPH + oct-2-enoyl-[acyl-carrier protein]  (cytoplasm)
   Genes: MA-055-340

29. oleoyl-[ACP] hydrolase, EC 3.1.2.14
   H2O + octanoyl-[acp] → H+ + acyl-carrier protein + octanoate  (cytoplasm)
   Genes: MA-055-340

30. 3-oxoacyl-[acyl-carrier-protein] reductase, EC 1.1.1.100
   NADP+ + 3-hydroxydecanoyl-[acp] ⇌ H+ + NADPH + 3-oxodecanoyl-[acp]  (cytoplasm)
   Genes: (MA-120-89) or (MA-153-669) or (MA-182-346) or (MA-203-2)

31. fatty-acyl-CoA synthase, EC 2.3.1.86
   3-hydroxydecanoyl-[acp] ⇌ H2O + dec-2-enoyl-[acyl-carrier protein]  (cytoplasm)
   Genes: MA-055-340

32. fatty-acyl-CoA synthase, EC 2.3.1.86
   NADP+ + decanoyl-[acp] ⇌ H+ + NADPH + dec-2-enoyl-[acyl-carrier protein]  (cytoplasm)
   Genes: MA-055-340

33. oleoyl-[ACP] hydrolase, EC 3.1.2.14
   H2O + decanoyl-[acp] → H+ + acyl-carrier protein + decanoate  (cytoplasm)
   Genes: MA-055-340

34. 3-oxoacyl-[acyl-carrier-protein] reductase, EC 1.1.1.100
   NADP+ + 3-hydroxydodecanoyl-[acyl-carrier protein] ⇌ H+ + NADPH + 3-oxododecanoyl-[acyl-carrier protein]  (cytoplasm)
   Genes: (MA-120-89) or (MA-153-669) or (MA-182-346) or (MA-203-2)

35. fatty-acyl-CoA synthase, EC 2.3.1.86
   3-hydroxydodecanoyl-[acyl-carrier protein] ⇌ H2O + dodec-2-enoyl-[acyl-carrier protein]  (cytoplasm)
   Genes: MA-055-340

36. fatty-acyl-CoA synthase, EC 2.3.1.86
   NADP+ + dodecanoyl-[acyl-carrier protein] ⇌ H+ + NADPH + dodec-2-enoyl-[acyl-carrier protein]  (cytoplasm)
   Genes: MA-055-340

37. oleoyl-[ACP] hydrolase, EC 3.1.2.14
   H2O + dodecanoyl-[acyl-carrier protein] → H+ + acyl-carrier protein + dodecanoate  (cytoplasm)
   Genes: MA-055-340

38. 3-oxoacyl-[acyl-carrier-protein] reductase, EC 1.1.1.100
   NADP+ + 3-hydroxymyristoyl-[acp] ⇌ H+ + NADPH + 3-oxomyristoyl-[acp]  (cytoplasm)
   Genes: (MA-120-89) or (MA-153-669) or (MA-182-346) or (MA-203-2)

39. fatty-acyl-CoA synthase, EC 2.3.1.86
   3-hydroxymyristoyl-[acp] ⇌ H2O + tetradec-2-enoyl-[acyl-carrier protein]  (cytoplasm)
   Genes: MA-055-340

40. fatty-acyl-CoA synthase, EC 2.3.1.86
   NADP+ + myristoyl-[acp] ⇌ H+ + NADPH + tetradec-2-enoyl-[acyl-carrier protein]  (cytoplasm)
   Genes: MA-055-340

41. oleoyl-[ACP] hydrolase, EC 3.1.2.14
   H2O + myristoyl-[acp] → H+ + acyl-carrier protein + myristate  (cytoplasm)
   Genes: MA-055-340

42. 3-oxoacyl-[acyl-carrier-protein] reductase, EC 1.1.1.100
   NADP+ + (3R)-3-Hydroxypalmitoyl-[acyl-carrier protein] ⇌ H+ + NADPH + 3-oxohexadecanoyl-[acp]  (cytoplasm)
   Genes: (MA-120-89) or (MA-153-669) or (MA-182-346) or (MA-203-2)

43. fatty-acyl-CoA synthase, EC 2.3.1.86
   (3R)-3-Hydroxypalmitoyl-[acyl-carrier protein] ⇌ H2O + hexadec-2-enoyl-[acyl-carrier protein]  (cytoplasm)
   Genes: MA-055-340

44. fatty-acyl-CoA synthase, EC 2.3.1.86
   NADP+ + hexadecanoyl-[acp] ⇌ H+ + NADPH + hexadec-2-enoyl-[acyl-carrier protein]  (cytoplasm)
   Genes: MA-055-340

45. oleoyl-[ACP] hydrolase, EC 3.1.2.14
   H2O + hexadecanoyl-[acp] → H+ + acyl-carrier protein + Palmitic acid  (cytoplasm)
   Genes: MA-055-340

46. Palmitaldehyde:NAD oxidoreductase, EC 1.2.1.48
   H2O + nad+ + Hexadecanal → 2 H+ + NADH + Palmitic acid  (cytoplasm)
   Genes: MA-173-218

47. oleoyl-[ACP] hydrolase, EC 3.1.2.14
   H2O + palmitoyl-[acyl-carrier protein] (mitochondrial) → H+ + acyl-carrier protein + hexadecenoate  (cytoplasm)
   Genes: MA-055-340

Genes: MA-055-340, MA-268-168, MA-184-48, MA-189-57, MA-203-2, MA-120-89, MA-153-669, MA-182-346, MA-173-218

Subsystem: Lipid Metabolism:Fatty acid biosynthesis